B_wexlerae (DriesClose/Validation-PaRMMoSaHN): PWY-8427
Organism: an organism or community that the file does not name
25 reactions and 4 genes.

1. (3R)-3-Hydroxybutanoyl-[acyl-carrier-protein] hydro-lyase, EC 4.2.1.59, 4.2.1.58, 4.2.1.60, 4.2.1.61
   (R)-3-Hydroxybutanoyl-[acyl-carrier protein] → H2O + But-2-enoyl-[acyl-carrier protein]  (cytosol)
   Genes: KMAKEL_15490
   KEGG R04428; MetaNetX MNXR94886

2. 3-hydroxyacyl-[acyl-carrier-protein] dehydratase (n-C4:0), EC 4.2.1.59, 4.2.1.58, 4.2.1.60, 4.2.1.61
   (R)-3-Hydroxyacyl-[acyl-carrier protein] ⇌ H2O + But-2-enoyl-[acyl-carrier protein]  (cytosol)
   Genes: KMAKEL_15490

3. (3R)-3-Hydroxybutanoyl-[acyl-carrier-protein] hydro-lyase, EC 2.3.1.86
   D-3-Hydroxyhexanoyl-[acp] ⇌ H2O + (2E)-Hexenoyl-[acp]  (cytosol)
   Genes: KMAKEL_15490 or KMAKEL_20850
   KEGG R04954; MetaNetX MNXR94887

4. (3R)-3-Hydroxypalmitoyl-[acyl-carrier-protein] hydro-lyase, EC 2.3.1.86
   R-3-hydroxypalmitoyl-acyl-carrierprotein- ⇌ H2O + (2E)-Hexadecenoyl-[acp]  (cytosol)
   Genes: KMAKEL_15490 or KMAKEL_20850
   KEGG R04544; MetaNetX MNXR94881

5. (3R)-3-Hydroxybutanoyl-[acyl-carrier-protein] hydro-lyase, EC 2.3.1.86
   (R)-3-Hydroxyoctanoyl-[acyl-carrier protein] → H2O + (2E)-Octenoyl-[acp]  (cytosol)
   Genes: KMAKEL_15490 or KMAKEL_20850
   KEGG R04537; MetaNetX MNXR94888

6. (3R)-3-Hydroxypalmitoyl-[acyl-carrier-protein] hydro-lyase, EC 2.3.1.86
   HMA ⇌ H2O + (2E)-Tetradecenoyl-[acp]  (cytosol)
   Genes: KMAKEL_15490 or KMAKEL_20850
   KEGG R04568; MetaNetX MNXR94879

7. (3R)-3-Hydroxypalmitoyl-[acyl-carrier-protein]:NADP+ oxidoreductase, EC 1.1.1.100
   NADP + R-3-hydroxypalmitoyl-acyl-carrierprotein- ⇌ H+ + NADPH + 3-oxohexadecanoyl-acp  (cytosol)
   Genes: KMAKEL_15475 or KMAKEL_20850 or KMAKEL_20910
   KEGG R04543; MetaNetX MNXR94946

8. (3R)-3-Hydroxyhexanoyl-[acyl-carrier-protein]:NADP+ oxidoreductase, EC 1.1.1.100
   NADP + D-3-Hydroxyhexanoyl-[acp] ⇌ H+ + NADPH + 3-Oxohexanoyl-[acp]  (cytosol)
   Genes: KMAKEL_15475 or KMAKEL_20850 or KMAKEL_20910
   KEGG R04953; MetaNetX MNXR94952

9. (3R)-3-Hydroxydecanoyl-[acyl-carrier-protein]:NADP+ oxidoreductase, EC 1.1.1.100
   H+ + NADPH + 3-oxodecanoyl-acp → NADP + (R)-3-Hydroxydecanoyl-[acyl-carrier protein]  (cytosol)
   Genes: KMAKEL_15475 or KMAKEL_20850 or KMAKEL_20910
   KEGG R04534; MetaNetX MNXR94941

10. (3R)-3-Hydroxybutanoyl-[acyl-carrier-protein] hydro-lyase, EC 2.3.1.86
   (R)-3-Hydroxydecanoyl-[acyl-carrier protein] ⇌ H2O + (2E)-Decenoyl-[acp]  (cytosol)
   Genes: KMAKEL_15490 or KMAKEL_20850
   KEGG R04535; MetaNetX MNXR94876

11. (3R)-3-Hydroxybutanoyl-[acyl-carrier protein]:NADP+ oxidoreductase, EC 1.1.1.100
   NADP + (R)-3-Hydroxybutanoyl-[acyl-carrier protein] ⇌ H+ + NADPH + Acetoacetyl-ACP  (cytosol)
   Genes: KMAKEL_15475 or KMAKEL_20850 or KMAKEL_20910
   KEGG R04533; MetaNetX MNXR94951

12. (3R)-3-Hydroxydodecanoyl-[acyl-carrier-protein]:NADP+ oxidoreductase, EC 1.1.1.100
   NADP + D-3-Hydroxydodecanoyl-[acp] ⇌ H+ + NADPH + 3-oxododecanoyl-acp  (cytosol)
   Genes: KMAKEL_15475 or KMAKEL_20850 or KMAKEL_20910
   KEGG R04964; MetaNetX MNXR94942

13. (3R)-3-Hydroxyoctanoyl-[acyl-carrier-protein]:NADP+ oxidoreductase, EC 1.1.1.100
   NADP + (R)-3-Hydroxyoctanoyl-[acyl-carrier protein] ⇌ H+ + NADPH + 3-oxooctanoyl-acp  (cytosol)
   Genes: KMAKEL_15475 or KMAKEL_20850 or KMAKEL_20910
   KEGG R04536; MetaNetX MNXR94953

14. (3R)-3-Hydroxytetradecanoyl-[acyl-carrier-protein]:NADP+ oxidoreductase, EC 1.1.1.100
   NADP + HMA ⇌ H+ + NADPH + 3-oxotetradecanoyl-acp  (cytosol)
   Genes: KMAKEL_15475 or KMAKEL_20850 or KMAKEL_20910
   KEGG R04566; MetaNetX MNXR94944

15. (3R)-3-Hydroxypalmitoyl-[acyl-carrier protein] hydro-lyase, EC 4.2.1.59, 4.2.1.58, 4.2.1.60, 4.2.1.61
   R-3-hydroxypalmitoyl-acyl-carrierprotein- ⇌ H2O + 2-Hexadecenoyl-[acyl-carrier protein]  (cytosol)
   Genes: KMAKEL_15490

16. 3-oxoacyl-[acyl-carrier-protein] reductase (n-C12:1), EC 1.1.1.100
   H+ + NADPH + 3-oxo-cis-dodec-5-enoyl-[acyl-carrier protein] ⇌ NADP + (R)-3-hydroxy-cis-dodec-5-enoyl-[acyl-carrier protein]  (cytosol)
   Genes: KMAKEL_15475 or KMAKEL_20910

17. 3-hydroxyacyl-[acyl-carrier-protein] dehydratase (n-C12:1), EC 4.2.1.59, 4.2.1.58, 4.2.1.60, 4.2.1.61
   (R)-3-hydroxy-cis-dodec-5-enoyl-[acyl-carrier protein] → H2O + trans-3-cis-5-dodecenoyl-[acyl-carrier protein]  (cytosol)
   Genes: KMAKEL_15490

18. 3-oxoacyl-[acyl-carrier-protein] reductase (n-C14:1), EC 1.1.1.100
   H+ + NADPH + 3-oxo-cis-myristol-7-eoyl-[acyl-carrier protein] ⇌ NADP + (R)-3-hydroxy-cis-myristol-7-eoyl-[acyl-carrier protein]  (cytosol)
   Genes: KMAKEL_15475 or KMAKEL_20910

19. 3-hydroxyacyl-[acyl-carrier-protein] dehydratase (n-C14:1), EC 4.2.1.59, 4.2.1.58, 4.2.1.60, 4.2.1.61
   (R)-3-hydroxy-cis-myristol-7-eoyl-[acyl-carrier protein] → H2O + trans-3-cis-7-myristoleoyl-[acyl-carrier protein]  (cytosol)
   Genes: KMAKEL_15490

20. 3-oxoacyl-[acyl-carrier-protein] reductase (n-C16:1), EC 1.1.1.100
   H+ + NADPH + 3-oxo-cis-palm-9-eoyl-[acyl-carrier protein] ⇌ NADP + (R)-3-hydroxy-cis-palm-9-eoyl-[acyl-carrier protein]  (cytosol)
   Genes: KMAKEL_15475 or KMAKEL_20910

21. 3-hydroxyacyl-[acyl-carrier-protein] dehydratase (n-C16:1), EC 4.2.1.59, 4.2.1.58, 4.2.1.60, 4.2.1.61
   (R)-3-hydroxy-cis-palm-9-eoyl-[acyl-carrier protein] → H2O + trans-3-cis-9-palmitoleoyl-[acyl-carrier protein]  (cytosol)
   Genes: KMAKEL_15490

22. 3-oxoacyl-[acyl-carrier-protein] reductase (n-C18:0), EC 1.1.1.100
   H+ + NADPH + 3-Oxooctadecanoyl-[acyl-carrier protein] ⇌ NADP + R-3-Hydroxyoctadecanoyl-acyl-carrierprotein-  (cytosol)
   Genes: KMAKEL_15475 or KMAKEL_20910

23. 3-hydroxyacyl-[acyl-carrier-protein] dehydratase (n-C18:0), EC 4.2.1.59, 4.2.1.58, 4.2.1.60, 4.2.1.61
   R-3-Hydroxyoctadecanoyl-acyl-carrierprotein- → H2O + trans-octadec-2-enoyl-[acyl-carrier protein]  (cytosol)
   Genes: KMAKEL_15490
   KEGG R07764; MetaNetX MNXR94883

24. 3-oxoacyl-[acyl-carrier-protein] reductase (n-C18:1), EC 1.1.1.100
   H+ + NADPH + 3-oxo-cis-vacc-11-enoyl-[acyl-carrier protein] ⇌ NADP + (R)-3-hydroxy-cis-vacc-11-enoyl-[acyl-carrier protein]  (cytosol)
   Genes: KMAKEL_15475 or KMAKEL_20910

25. 3-hydroxyacyl-[acyl-carrier-protein] dehydratase (n-C18:1), EC 4.2.1.59, 4.2.1.58, 4.2.1.60, 4.2.1.61
   (R)-3-hydroxy-cis-vacc-11-enoyl-[acyl-carrier protein] → H2O + trans-3-cis-11-vacceoyl-[acyl-carrier protein]  (cytosol)
   Genes: KMAKEL_15490